One subsystem of Path2Models BMID000000141963, a genome-scale metabolic model of Aciduliprofundum boonei (strain DSM 19572 / T469): 12 reactions and 14 genes.
The model assigns no subsystems; reactions are grouped by the KEGG pathway of their KEGG reaction, so a group may be only a fragment of its pathway. Arrows are two-way because the pipeline did not curate directions.

1. 7,8-dihydropteroate:L-glutamate ligase (ADP-forming), EC 6.3.2.12, 6.3.2.17
   H(+) + dihydrofolate(2-) + ADP + phosphate <-> ATP + L-glutamate + 7,8-dihydropteroate  (intracellular)
   Genes: ABOO_RS07840
   KEGG R02237

2. 2-amino-4-hydroxy-6-hydroxymethyl-7,8-dihydropteridine-diphosphate:4-aminobenzoate 2-amino-4-hydroxydihydropteridine-6-methenyltransferase, EC 2.5.1.15
   2-Amino-4-hydroxy-6-hydroxymethyl-7,8-dihydropteridine diphosphate + 4-aminobenzoate <-> diphosphate(3-) + 7,8-dihydropteroate  (intracellular)
   Genes: folP or MetaCyc_GJNL_967_MONOMER
   KEGG R03067

3. 2-amino-4-hydroxy-6-hydroxymethyl-7,8-dihydropteridine:4-aminobenzoate 2-amino-4-hydroxydihydropteridine-6-methenyltransferase, EC 2.5.1.15
   H2O + 7,8-dihydropteroate <-> 4-aminobenzoate + 2-amino-6-(hydroxymethyl)-7,8-dihydropteridin-4-ol  (intracellular)
   Genes: folP
   KEGG R03066

4. GTP 8,9-lyase (cyclic pyranopterin monophosphate-forming), EC 4.1.99.18
   H2O + GTP <-> diphosphate(3-) + cyclic pyranopterin monophosphate hydrate  (intracellular)
   Genes: moaA or moaC
   KEGG R09394

5. R09395
   cyclic pyranopterin monophosphate hydrate + 2 a sulfur acceptor <-> Molybdopterin  (intracellular)
   Genes: ABOO_RS00575 or ABOO_RS00590 or ABOO_RS07800
   KEGG R09395

6. Tetrahydrofolyl-[Glu](n):L-glutamate gamma-ligase (ADP-forming), EC 6.3.2.17
   Tetrahydrofolyl-[Glu](n) + ATP + L-glutamate <-> Tetrahydrofolyl-[Glu](n) + ADP + phosphate  (intracellular)
   Genes: ABOO_RS07840
   KEGG R04241

7. Tetrahydrofolate:L-glutamate gamma-ligase (ADP-forming), EC 6.3.2.17
   ATP + (6S)-5,6,7,8-tetrahydrofolate + L-glutamate <-> a tetrahydrofolate-glutamate + ADP + phosphate  (intracellular)
   Genes: ABOO_RS07840
   KEGG R00942

8. 7-carboxy-7-carbaguanine:ammonia ligase (ADP-forming), EC 6.3.4.20
   H(+) + H2O + 7-cyano-7-deazaguanine + ADP + phosphate <-> NH4(+) + ATP + 7-carboxy-7-deazaguanine  (intracellular)
   Genes: queC
   KEGG R09978

9. 6-carboxy-5,6,7,8-tetrahydropterin ammonia-lyase, EC 4.3.99.3
   H(+) + 6-carboxy-5,6,7,8-tetrahydropterin <-> NH4(+) + 7-carboxy-7-deazaguanine  (intracellular)
   Genes: ABOO_RS07320
   KEGG R10002

10. 7-aminomethyl-7-carbaguanine:NADP+ oxidoreductase, EC 1.7.1.13
   3 H(+) + 7-cyano-7-deazaguanine + 2 NADPH <-> 7-ammoniomethyl-7-deazaguanine + 2 NADP(+)  (intracellular)
   Genes: queF or MetaCyc_GJNL_619_MONOMER
   KEGG R07605

11. 2-amino-4-hydroxy-6-(erythro-1,2,3-trihydroxypropyl) dihydropteridine triphosphate lyase, EC 4.2.3.12
   H(+) + triphosphate(4-) + 6-pyruvoyl-5,6,7,8-tetrahydropterin <-> H(+) + 7,8-dihydroneopterin 3'-triphosphate(4-)  (intracellular)
   Genes: ABOO_RS03295 or MetaCyc_GJNL_677_MONOMER
   KEGG R04286

12. 7,8-dihydroneopterin 3'-triphosphate acetaldehyde-lyase (6-carboxy-5,6,7,8-tetrahydropterin and triphosphate-forming), EC 4.1.2.50
   H(+) + H2O + 7,8-dihydroneopterin 3'-triphosphate(4-) <-> 2 H(+) + 6-carboxy-5,6,7,8-tetrahydropterin + triphosphate(4-) + acetaldehyde  (intracellular)
   Genes: ABOO_RS03295
   KEGG R09959

Genes: ABOO_RS07840, folP, MetaCyc_GJNL_967_MONOMER, ABOO_RS03295, MetaCyc_GJNL_677_MONOMER, moaA, moaC, ABOO_RS00575, ABOO_RS00590, ABOO_RS07800, ABOO_RS07320, queC, queF, MetaCyc_GJNL_619_MONOMER

Subsystem: Folate biosynthesis